Nitrogen metabolism in Clostridium butyricum 5521
Subsystem of AGORA2 Clostridium butyricum 5521, a genome-scale metabolic model of Clostridium butyricum 5521, version 2.01. It holds 3 reactions and 7 genes.

1. Ferredoxin--nitrite reductase, irreversible
   6 Reduced ferredoxin + 4 H+ + 2 Nitrite => 6 Oxidized ferredoxin + 4 H2O + 2 Ammonium  (cytosol)
   Genes: WP_003408899.1 or WP_003408303.1

2. NADH:hydroxylamine oxidoreductase
   H2O + NAD+ + Ammonium <=> 2 H+ + Hydroxylamine + NADH  (cytosol)
   Genes: CBY_RS14455 or WP_003410411.1

3. Nitrogenase, EC 1.19.6.1
   16 ATP + 8 Reduced ferredoxin + 16 H2O + 2 Nitrogen => 16 ADP + 8 Oxidized ferredoxin + 2 Hydrogen + 12 H+ + 4 Ammonium + 16 phosphate  (cytosol)
   Genes: CBY_RS05455 or CBY_RS05450 or CBY_RS05470